Phenylalanine metabolism in Ligilactobacillus salivarius SMXD51
Subsystem of Lactobacillus salivarius SMXD51 (Tjmoutinho/Lactobacillus), a genome-scale metabolic model of Ligilactobacillus salivarius SMXD51. It holds 4 reactions and 4 genes.
The model file names no subsystems; reactions are grouped by the subsystem or pathway that their identifiers have in BiGG, VMH, KEGG or MetaCyc, so a group may be only a fragment of its pathway.

1. 2-phenylacetamide amidohydrolase, EC 3.5.1.4
   H2O + H+ + 2-Phenylacetamide <-> NH3 + PACT  (cytosol)
   Genes: 1108963_._3_._peg_._17

2. acetaldehyde:NAD+ oxidoreductase (CoA-acetylating), EC 1.2.1.10
   NAD + CoA + Acetaldehyde <-> NADH + Acetyl-CoA + H+  (cytosol)
   Genes: 1108963_._3_._peg_._212

3. (S)-3-hydroxyacyl-CoA:NAD+ oxidoreductase, EC 1.1.1.157, 1.1.1.35
   NAD + 4 H+ + (3S)-3-Hydroxyadipyl-CoA <-> NADH + 3-Oxoadipyl-CoA  (cytosol)
   Genes: 1108963_._3_._peg_._901 or 1108963_._3_._peg_._901

4. L-Phenylalanine:2-oxoglutarate aminotransferase, EC 2.6.1.1, 2.6.1.5, 2.6.1.57
   2-Oxoglutarate + L-Phenylalanine <-> L-Glutamate + Phenylpyruvate  (cytosol)
   Genes: 1108963_._3_._peg_._1757